One subsystem of AGORA2 Escherichia coli AD30, a genome-scale metabolic model of Escherichia coli AD30, version 2.01: 12 reactions and 23 genes.

- D-Glutamate <=> 5-Oxo-D-proline + Water in the cytosol. D-Glutamate hydro-lyase (cyclizing), encoded by ECAD30_RS02375.
- D-Glutamate <=> L-glutamate in the cytosol. glutamate racemase (EC 5.1.1.3), encoded by 1169664.3.3848.peg.
- 4-Aminobutanoate + 2-Oxoglutarate <=> L-glutamate + Succinic semialdehyde in the cytosol. 4-aminobutyrate transaminase (EC 2.6.1.19), encoded by ECAD30_RS07090 or ECAD30_RS09365.
- 2-Oxoglutarate + L-alanine <=> L-glutamate + Pyruvate in the cytosol. L-Alanine Transaminase (EC 2.6.1.2), encoded by 1169664.3.610.peg.
- ATP + L-glutamate + proton <=> ADP + L-Glutamyl 1-phosphate in the cytosol. ATP:L-glutamate 1-phosphotransferase, encoded by ECAD30_RS14790 or WP_000111269.1.
- ATP + L-glutamate + Ammonium => ADP + L-glutamine + proton + hydrogenphosphate in the cytosol. Glutamine Synthetase (EC 6.3.1.2), encoded by 1169664.3.3610_18.peg.
- L-glutamine + Water => L-glutamate + Ammonium in the cytosol. glutaminase (EC 1.4.1.13, 1.4.7.1, 3.5.1.2, 3.5.1.38, 4.3.3.6, 6.3.4.2, 6.3.5.2, 6.3.5.4, 6.3.5.5), encoded by 1169664.3.32.peg or 1169664.3.4664.peg.
- L-glutamate + proton => 4-Aminobutanoate + Carbon dioxide in the cytosol. Glutamate Decarboxylase (EC 4.1.1.15), encoded by (WP_000518777.1 or ECAD30_RS0124375 or ECAD30_RS0125505) or (WP_000978651.1 or WP_001300904.1).
- 2 L-glutamate + Nicotinamide adenine dinucleotide phosphate <=> 2-Oxoglutarate + L-glutamine + proton + Nicotinamide adenine dinucleotide phosphate - reduced in the cytosol. L-Glutamate:NADP+ oxidoreductase (transaminating) (EC 1.4.1.13), encoded by ECAD30_RS18365 and (ECAD30_RS18370 or ECAD30_RS02315).
- 2-Oxoglutarate + L-glutamine + proton + Nicotinamide adenine dinucleotide - reduced => 2 L-glutamate + Nicotinamide adenine dinucleotide in the cytosol. glutamate synthase (NADH2) (EC 1.4.1.13), encoded by 1169664.3.1692_2.peg or 1169664.3.763_2.peg or 1169664.3.950_2.peg or 1169664.3.951_1.peg.
- 1-Pyrroline-5-carboxylate + 2 Water + Nicotinamide adenine dinucleotide => L-glutamate + proton + Nicotinamide adenine dinucleotide - reduced in the cytosol. 1-pyrroline-5-carboxylate dehydrogenase (EC 1.5.1.12), encoded by ECAD30_RS13065.
- L-Glutamate 5-semialdehyde + Water + Nicotinamide adenine dinucleotide => L-glutamate + 2 proton + Nicotinamide adenine dinucleotide - reduced in the cytosol. 1-pyrroline-5-carboxylate dehydrogenase (EC 1.5.1.12), encoded by ECAD30_RS13065.

Genes: ECAD30_RS07090, ECAD30_RS09365, 1169664.3.610.peg, ECAD30_RS14790, WP_000111269.1, 1169664.3.3610_18.peg, WP_000518777.1, ECAD30_RS0124375, ECAD30_RS0125505, WP_000978651.1, WP_001300904.1, ECAD30_RS02375, 1169664.3.32.peg, 1169664.3.4664.peg, ECAD30_RS18365, ECAD30_RS18370, ECAD30_RS02315, 1169664.3.3848.peg, 1169664.3.1692_2.peg, 1169664.3.763_2.peg, 1169664.3.950_2.peg, 1169664.3.951_1.peg, ECAD30_RS13065

Subsystem: Glutamate metabolism